iJN1463_irrev (pnnl/ChatGEM): genome-scale metabolic model of Pseudomonas putida KT2440
File iJN1463_irrev.xml in the GitHub repository pnnl/ChatGEM.

The model has 3723 reactions, 2153 metabolites and 1462 genes. Metabolites by compartment: cytosol 1339, periplasm 465, extracellular space 349.
The model file names no subsystems; reactions are grouped by the subsystem or pathway that their identifiers have in BiGG, VMH, KEGG or MetaCyc, so a group may be only a fragment of its pathway.

Subsystems (reactions, genes):
- Transport: 397, 103
- Reactions with no subsystem: 387, 230
- Exchange and demand reactions: 375, 0
- Transport, Inner Membrane: 285, 229
- Transport, Outer Membrane: 168, 38
- Cofactor and Prosthetic Group Biosynthesis: 154, 146
- PHAs Metabolism: 150, 11
- Glycerophospholipid metabolism: 146, 25
- Transport, Outer Membrane Porin: 142, 16
- Fatty Acid Metabolism: 141, 13
- Cell Envelope Biosynthesis: 103, 46
- Nucleotide Salvage Pathway: 94, 52
- Inorganic Ion Transport and Metabolism: 76, 99
- Alternate Carbon Metabolism: 63, 88
- Transport, ABC system: 53, 73
- Membrane Lipid Metabolism: 45, 25
- Arginine and proline metabolism: 41, 52
- Iron uptake and metabolism: 39, 34
- Murein Recycling: 34, 18
- Alginate biosynthesis: 32, 12
- Intracellular demand: 31, 0
- Alternate Carbon and Nitrogen source, Amines and Polyamines Metabolism: 28, 41
- Valine, leucine, and isoleucine metabolism: 25, 20
- Aromatic Compounds Degradation, Toluene Pathway: 25, 16
- Purine and Pyrimidine Biosynthesis: 23, 20
- Aromatic Compounds Degradation, B Ketoadipate pathway: 23, 29
- Lysine metabolism: 21, 18
- Transport, solvent extrusion: 21, 17
- tRNA charging: 21, 22
- Oxidative Phosphorylation: 21, 71
- Alternate Carbon and Nitrogen source, Dipeptide Metabolism: 19, 5
- Methionine Metabolism: 19, 20
- Threonine and Lysine Metabolism: 18, 21
- Histidine metabolism: 18, 18
- Tyrosine, Tryptophan, and Phenylalanine Metabolism: 17, 23
- Cell Envelope Biosynthesis, Lipid A Biosynthesis: 15, 14
- Murein Biosynthesis: 15, 11
- Glycolysis / Gluconeogenesis: 14, 20
- Cell Envelope Biosynthesis, LPS Biosynthesis: 14, 7
- Cysteine Metabolism: 13, 20
- Heavy Metal Tolerance: 13, 12
- Alternate Carbon and Nitrogen source, D Amino acids Metabolism: 12, 5
- Phenylalanine, tyrosine and tryptophan biosynthesis: 12, 15
- Pentose phosphate pathway: 12, 13
- Folate Metabolism: 11, 21
- Xenobiotic tolerance: 11, 12
- Cell Envelope Biosynthesis, O antigen Biosynthesis: 11, 13
- Valine, leucine and isoleucine degradation: 10, 7
- Citric Acid Cycle: 10, 17
- Glutamate metabolism: 10, 12
- Nitrogen metabolism: 9, 8
- Alanine and Aspartate Metabolism: 9, 14
- Lipopolysaccharide Biosynthesis / Recycling: 9, 8
- Cofactor and Prosthetic Group Biosynthesis, Queuosine biosynthesis: 9, 3
- Fatty acid biosynthesis: 9, 7
- Glycine and Serine Metabolism: 8, 14
- Starch and sucrose metabolism: 8, 6
- Alternate Carbon, Levulinate Metabolism: 8, 5
- Pyruvate metabolism: 7, 12
- Sulfur metabolism: 7, 8
- Fatty acid activation: 7, 2
- Anaplerotic Reactions: 7, 8
- Alternate Carbon: 6, 4
- Porphyrin and chlorophyll metabolism: 6, 6
- Aromatic Compounds Degradation, Nicotinic acid pathway: 6, 7
- Cofactor and Prosthetic Group Biosynthesis,  Pyrroloquinoline quinone biosynthesis: 6, 4
- Tyrosine metabolism: 5, 5
- Aromatic Compounds Degradation, Phenylacetyl CoA Catabolom: 5, 7
- Pyrimidine catabolism: 5, 5
- Alternate Carbon, Ascorbate and Aldarate Metabolism: 5, 5
- Alternate Carbon and Nitrogen source, Nucleotide Metabolism: 5, 6
- Aliphatic open-chain ketones metabolism: 5, 1
- Alternate Carbon and Nitrogen source, Ectoine Metabolism: 4, 6
- Biomass and maintenance functions: 4, 1
- Aromatic Compounds Degradation, Gallic acid Metabolism: 4, 4
- Glyoxylate Metabolism: 4, 4
- Glyoxylate and dicarboxylate metabolism: 4, 5
- Cofactor and Prosthetic Group Biosynthesis, Porphyrin and Chlorophyll Metabolism: 4, 4
- Phosphonate and phosphinate metabolism: 4, 3
- TCA cycle: 4, 6
- Selenoamino acid metabolism: 4, 4
- Alternate Carbon and Nitrogen source, Hydroxy proline metabolism: 3, 3
- Glycolysis: 3, 5
- Propanoate metabolism: 3, 3
- Aromatic Compound degradation: 3, 3
- Cell Envelope Biosynthesis, Cellulose Metabolism: 3, 5
- Amino Acid Metabolism: 3, 3
- Vitamins and Cofactor Biosynthesis: 3, 3
- Fatty Acid Degradation: 3, 4
- Methylglyoxal Metabolism: 3, 2
- Purine metabolism: 3, 4
- Cofactor and Prosthetic Group Biosynthesis, FeS clusters metabolism: 3, 5
- Tryptophan metabolism: 3, 4
- Cofactor and Prosthetic Group Biosynthesis, Terpenoid backbone biosynthesis: 3, 2
- Glycine, serine and threonine metabolism: 3, 2
- Inorganic polyphosphates metabolism: 3, 2
- Butanoate metabolism: 3, 3
- Other Amino Acid Metabolism: 2, 2
- ROS Detoxification: 2, 4
- Folate biosynthesis: 2, 2
- C4 photosynthetic carbon assimilation cycle, NADP-ME type: 2, 0
- Glutathione metabolism: 2, 5
- Nucleotide Metabolism: 2, 2
- beta-Alanine metabolism: 2, 3
- Cofactor biosynthesis: Vitamin B12: 2, 2
- Gluconeogenesis: 2, 2
- Nucleotides: 2, 3
- C4 photosynthetic carbon assimilation cycle, NAD-ME type: 2, 0
- Sulfite metabolism: 1, 3
- type IV lipoteichoic acid biosynthesis (S. pneumoniae): 1, 0
- glycerol degradation I: 1, 0
- sulfoquinovose degradation V: 1, 0
- Methane metabolism: 1, 8
- Terpenoid backbone biosynthesis: 1, 1
- Heme Degradation: 1, 2
- Inositol Metabolism: 1, 1
- Central Metabolism: 1, 2
- Aromatic Compounds Degradation, Homogentisate pathway: 1, 2
- Cofactor and Prosthetic Group Metabolism: 1, 4
- UREA CYCLE: 1, 8
- Cofactor and Prosthetic Group Biosynthesis, Pantothenate and CoA Biosynthesis: 1, 1
- Fructose and mannose metabolism: 1, 2
- Purine metabolism (De novo): 1, 1
- Alternate Carbon, Butanediol Metabolism: 1, 4
- Redox Metabolism: 1, 2
- Biotin metabolism: 1, 1
- Phenylalanine metabolism: 1, 3
- Pyrimidine metabolism: 1, 1
- itaconate biosynthesis I: 1, 0
- arsenic detoxification (mammals): 1, 0
- Benzoate degradation: 1, 2
- Formaldehyde Metabolism: 1, 1
- Glycerolipid metabolism: 1, 2
- Aromatic Acid Breakdown: 1, 1
- Energy Metabolism: 1, 3
- Cofactor and Prosthetic Group Biosynthesis, Thiamine Metabolism: 1, 0

Biomass reaction Biomass P putida KT2440  aa DNA RNA ATP murein FA ions: 0.000223 10-Formyltetrahydrofolate [cytosol] + 0.000223 [2Fe-2S] iron-sulfur cluster [cytosol] + 0.000223 [4Fe-4S] iron-sulfur cluster [cytosol] + 0.000223 5-Methyltetrahydrofolate [cytosol] + 0.000279 Acetyl-CoA [cytosol] + 0.598267 L-Alanine [cytosol] + 0.000223 S-Adenosyl-L-methionine [cytosol] + 0.354251 L-Arginine [cytosol] + 0.158931 L-Asparagine [cytosol] + 0.284685 L-Aspartate [cytosol] + 46.9189 ATP [cytosol] + 0.000223 Biotinyl 5 AMP [cytosol] + 0.004226 Calcium [cytosol] + 0.000223 Chorismate [cytosol] + 0.004226 Chloride [cytosol] + 0.000167 Coenzyme A [cytosol] + 0.002817 Co2+ [cytosol] + 0.159783 CTP [cytosol] + 0.002817 Copper [cytosol] + 0.055652 L-Cysteine [cytosol] + 0.010804 DATP [cytosol] + 0.01721 DCTP [cytosol] + 0.017423 DGTP [cytosol] + 0.010854 DTTP [cytosol] + 0.000223 Flavin adenine dinucleotide oxidized [cytosol] + 0.00634 Fe2+ [cytosol] + 0.00634 Iron (Fe3+) [cytosol] + 0.251507 L-Glutamine [cytosol] + 0.301809 L-Glutamate [cytosol] + 0.431309 Glycine [cytosol] + 0.210704 GTP [cytosol] + 41.3974 H2O [cytosol] + 0.000223 Heme O [cytosol] + 0.126289 L-Histidine [cytosol] + 0.244551 L-Isoleucine [cytosol] + 0.158509 Potassium [cytosol] + 0.628769 L-Leucine [cytosol] + 3e-06 Lipoate (protein bound) [cytosol] + 0.180336 L-Lysine [cytosol] + 3.1e-05 Malonyl CoA [cytosol] + 0.122008 L-Methionine [cytosol] + 0.007044 Magnesium [cytosol] + 0.000223 5,10-Methylenetetrahydrofolate [cytosol] + 0.002817 Molybdate [cytosol] + 0.012699 Two disacharide linked murein units, pentapeptide crosslinked tetrapeptide (A2pm->D-ala) (middle of chain) [periplasm] + 0.003522 Sodium [cytosol] + 0.001786 Nicotinamide adenine dinucleotide [cytosol] + 4.4e-05 Nicotinamide adenine dinucleotide - reduced [cytosol] + 0.000111 Nicotinamide adenine dinucleotide phosphate [cytosol] + 0.000335 Nicotinamide adenine dinucleotide phosphate - reduced [cytosol] + 0.010567 Ammonium [cytosol] + 0.002817 Nickel [cytosol] + 0.00858 Phosphatidylethanolamine (dihexadecanoyl, n-C16:0) [cytosol] + 0.042623 Phosphatidylethanolamine (dihexadec-9enoyl, n-C16:1) [cytosol] + 0.002855 Phosphatidylethanolamine (dioctadecanoyl, n-C18:0) [cytosol] + 0.019426 Phosphatidylethanolamine (dioctadec-11-enoyl, n-C18:1) [cytosol] + 0.004743 Phosphatidylglycerol (dihexadecanoyl, n-C16:0) [cytosol] + 0.023561 Phosphatidylglycerol (dihexadec-9-enoyl, n-C16:1) [cytosol] + 0.001578 Phosphatidylglycerol (dioctadecanoyl, n-C18:0) [cytosol] + 0.010738 Phosphatidylglycerol (dioctadec-11-enoyl, n-C18:1) [cytosol] + 0.191038 L-Phenylalanine [cytosol] + 0.000223 Protoheme [cytosol] + 0.011635 Phospho 6 heptosyl 1 3 ethanolaminephosphate 2 phospho 4 heptosyl 1 5 kdo2 lipidA [cytosol] + 0.26328 L-Proline [cytosol] + 0.03327 Putrescine [cytosol] + 0.000223 Pyridoxal 5'-phosphate [cytosol] + 0.000223 Ubiquinol-8 [cytosol] + 0.000223 Riboflavin [cytosol] + 0.301274 L-Serine [cytosol] + 0.000223 Siroheme [cytosol] + 0.003522 Sulfate [cytosol] + 9.8e-05 Succinyl-CoA [cytosol] + 0.000223 5,6,7,8-Tetrahydrofolate [cytosol] + 0.256324 L-Threonine [cytosol] + 0.077592 L-Tryptophan [cytosol] + 0.135921 L-Tyrosine [cytosol] + 5.5e-05 Undecaprenyl diphosphate [cytosol] + 0.143215 UTP [cytosol] + 0.389034 L-Valine [cytosol] + 0.002817 Zinc [cytosol] => 46.7502 ADP [cytosol] + 46.7502 H+ [cytosol] + 46.7467 Phosphate [cytosol] + 0.73868 Diphosphate [cytosol]

Biomass reaction Biomass P putida KT2440  aa DNA RNA ATP murein FA ions soluble: 0.000223 10-Formyltetrahydrofolate [cytosol] + 0.000223 [2Fe-2S] iron-sulfur cluster [cytosol] + 0.000223 [4Fe-4S] iron-sulfur cluster [cytosol] + 0.000223 5-Methyltetrahydrofolate [cytosol] + 0.000279 Acetyl-CoA [cytosol] + 0.000223 Adenosylcobalamin [cytosol] + 0.598267 L-Alanine [cytosol] + 0.000223 S-Adenosyl-L-methionine [cytosol] + 0.354251 L-Arginine [cytosol] + 0.158931 L-Asparagine [cytosol] + 0.284685 L-Aspartate [cytosol] + 46.9189 ATP [cytosol] + 0.000223 Bis-molybdopterin guanine dinucleotide [cytosol] + 0.000223 Biotinyl 5 AMP [cytosol] + 0.004226 Calcium [cytosol] + 0.000223 Chorismate [cytosol] + 0.004226 Chloride [cytosol] + 1.8e-05 Cardiolipin (tetratetradecanoyl, n-C14:0) [periplasm] + 0.000578 Cardiolipin (tetrahexadecanoyl, n-C16:0) [periplasm] + 0.002873 Cardiolipin (tetrahexadec-9-enoyl, n-C16:1) [periplasm] + 0.000192 Cardiolipin (tetraoctadecanoyl, n-C18:0) [periplasm] + 0.001309 Cardiolipin (tetraoctadec-11-enoyl, n-C18:1) [periplasm] + 0.000167 Coenzyme A [cytosol] + 0.002817 Co2+ [cytosol] + 0.00041 Cyclopropane phosphatidylethanolamine (dihexadec-9,10-cyclo-anoyl, n-C16:0 cyclo) [cytosol] + 0.000226 Cyclopropane phosphatidylglycerol (dihexadec-9,10-cyclo-anoyl, n-C16:0 cyclo) [cytosol] + 0.159783 CTP [cytosol] + 0.002817 Copper [cytosol] + 0.055652 L-Cysteine [cytosol] + 0.010804 DATP [cytosol] + 0.01721 DCTP [cytosol] + 0.017423 DGTP [cytosol] + 0.010854 DTTP [cytosol] + 0.000223 Flavin adenine dinucleotide oxidized [cytosol] + 0.00634 Fe2+ [cytosol] + 0.00634 Iron (Fe3+) [cytosol] + 0.251507 L-Glutamine [cytosol] + 0.301809 L-Glutamate [cytosol] + 0.431309 Glycine [cytosol] + 0.000223 Reduced glutathione [cytosol] + 0.210704 GTP [cytosol] + 41.3974 H2O [cytosol] + 0.000223 Heme O [cytosol] + 0.126289 L-Histidine [cytosol] + 0.244551 L-Isoleucine [cytosol] + 0.158509 Potassium [cytosol] + 0.628769 L-Leucine [cytosol] + 0.000223 Lipoate (protein bound) [cytosol] + 0.008696 Lipopolysacharide LPS from P putida KT2440 [extracellular space] + 0.180336 L-Lysine [cytosol] + 3.1e-05 Malonyl CoA [cytosol] + 0.122008 L-Methionine [cytosol] + 0.007044 Magnesium [cytosol] + 0.000223 5,10-Methylenetetrahydrofolate [cytosol] + 0.002817 Manganese [cytosol] + 0.002817 Molybdate [cytosol] + 0.000223 Molybdopterin guanine dinucleotide [cytosol] + 0.001979 Two linked disacharide tripeptide murein units (uncrosslinked, middle of chain) [periplasm] + 0.000326 Two disacharide linked murein units, tripeptide crosslinked tetrapeptide (A2pm->D-ala) (middle of chain) [periplasm] + 0.007917 Two linked disacharide tetrapeptide murein units (uncrosslinked, middle of chain) [periplasm] + 0.002941 Two disacharide linked murein units, tetrapeptide corsslinked tetrapeptide (A2pm->D-ala) (middle of chain) [periplasm] + 6.6e-05 Three disacharide linked murein units (tetrapeptide crosslinked tetrapeptide (A2pm->D-ala) & tetrapeptide corsslinked tetrapeptide (A2pm->D-ala)) (middle of chain) [periplasm] + 0.003522 Sodium [cytosol] + 0.001786 Nicotinamide adenine dinucleotide [cytosol] + 4.4e-05 Nicotinamide adenine dinucleotide - reduced [cytosol] + 0.000111 Nicotinamide adenine dinucleotide phosphate [cytosol] + 0.000335 Nicotinamide adenine dinucleotide phosphate - reduced [cytosol] + 0.010567 Ammonium [cytosol] + 0.002817 Nickel [cytosol] + 0.000251 Phosphatidylethanolamine (ditetradecanoyl, n-C14:0) [cytosol] + 0.007882 Phosphatidylethanolamine (dihexadecanoyl, n-C16:0) [cytosol] + 0.039155 Phosphatidylethanolamine (dihexadec-9enoyl, n-C16:1) [cytosol] + 0.002622 Phosphatidylethanolamine (dioctadecanoyl, n-C18:0) [cytosol] + 0.017845 Phosphatidylethanolamine (dioctadec-11-enoyl, n-C18:1) [cytosol] + 0.000138 Phosphatidylglycerol (ditetradecanoyl, n-C14:0) [cytosol] + 0.004354 Phosphatidylglycerol (dihexadecanoyl, n-C16:0) [cytosol] + 0.021632 Phosphatidylglycerol (dihexadec-9-enoyl, n-C16:1) [cytosol] + 0.001449 Phosphatidylglycerol (dioctadecanoyl, n-C18:0) [cytosol] + 0.009859 Phosphatidylglycerol (dioctadec-11-enoyl, n-C18:1) [cytosol] + 0.191038 L-Phenylalanine [cytosol] + 0.000223 Protoheme [cytosol] + 0.000223 Reduced pyrroloquinoline-quinone [cytosol] + 0.26328 L-Proline [cytosol] + 0.03327 Putrescine [cytosol] + 0.000223 Pyridoxal 5'-phosphate [cytosol] + 0.000223 Pyoverdine P putida specific [extracellular space] + 0.000223 Ubiquinol-8 [cytosol] + 0.000223 Riboflavin [cytosol] + 0.301274 L-Serine [cytosol] + 0.000223 Siroheme [cytosol] + 0.003522 Sulfate [cytosol] + 9.8e-05 Succinyl-CoA [cytosol] + 0.000223 5,6,7,8-Tetrahydrofolate [cytosol] + 0.000223 Tetrahydromonapterin [cytosol] + 0.000223 Thiamine diphosphate [cytosol] + 0.256324 L-Threonine [cytosol] + 0.077592 L-Tryptophan [cytosol] + 0.135921 L-Tyrosine [cytosol] + 5.5e-05 Undecaprenyl diphosphate [cytosol] + 0.143215 UTP [cytosol] + 0.389034 L-Valine [cytosol] + 0.002817 Zinc [cytosol] => 46.7502 ADP [cytosol] + 46.7502 H+ [cytosol] + 46.7467 Phosphate [cytosol] + 0.73868 Diphosphate [cytosol]